One subsystem of Leifsonia_xyli_subsp._xyli_str._CTCB07_SEED_model (yw595/SEED), a genome-scale metabolic model of Leifsonia xyli subsp. xyli str. CTCB07: 9 reactions and 8 genes.

- H2O + Inositol 4-phosphate => Phosphate + H+ + L-Inositol in the cytosol. myo-Inositol 4-phosphate phosphahydrolase (EC 3.1.3.25), encoded by peg.1286.
- NAD + L-Inositol <=> NADH + H+ + 2-Inosose in the cytosol. myo-Inositol:NAD+ 2-oxidoreductase (EC 1.1.1.18), encoded by peg.1957.
- 2-Inosose => H2O + DKDI in the cytosol. 2,4,6/3,5-Pentahydroxycyclohexanone hydro-lyase (EC 4.2.1.44), encoded by peg.1958.
- H2O + DKDI => H+ + 5-Deoxy glucuronic acid in the cytosol. rxn12147 (EC 3.7.1.-, 3.7.1.22), encoded by peg.2033.
- 5-Deoxy glucuronic acid <=> DKH in the cytosol. rxn12146 (EC 5.3.1.-), encoded by peg.2034.
- ATP + DKH <=> ADP + DKHP in the cytosol. ATP:5-dehydro-2-deoxy-D-gluconate 6-phosphotransferase (EC 2.7.1.92), encoded by peg.2034 and peg.2035.
- DKHP <=> Glycerone-phosphate + 3-Oxopropanoate in the cytosol. 5-Dehydro-2-deoxy-D-glyconate-6-phosphate (EC 4.1.2.29), encoded by peg.1959.
- NAD + CoA + 3-Oxopropanoate <=> NADH + CO2 + Acetyl-CoA in the cytosol. 3-Oxopropanoate:NAD+ oxidoreductase (decarboxylating, (EC 1.2.1.18), encoded by peg.2036.
- H2O + Inositol 3-phosphate => Phosphate + H+ + L-Inositol in the cytosol. 1D-myo-Inositol 3-phosphate phosphahydrolase (EC 3.1.3.25), encoded by peg.1286.

Genes: peg.1286, peg.1957, peg.2036, peg.2034, peg.2035, peg.2033, peg.1959, peg.1958

Subsystem: Inositol catabolism